One subsystem of Aliivibrio_sp_A23_bc67_testmultiplegenomes (TheMEMOLab/SalmonMicrobialGenomeAtlas_SMGA), a genome-scale metabolic model of an organism or community that the file does not name: 12 reactions and 15 genes.
The model file names no subsystems; reactions are grouped by the subsystem or pathway that their identifiers have in BiGG, VMH, KEGG or MetaCyc, so a group may be only a fragment of its pathway.

reaction | equation | compartment | EC | gene rule | PMID
UDP glucose 4 epimerase | UDPglucose ⇌ UDPgalactose | cytosol | 5.1.3.2 | Aliivibrio_sp._A23_bc67__testmultiplegenomes.RAST.CDS.66 or Aliivibrio_sp._A23_bc67__testmultiplegenomes.RAST.CDS.61 or Aliivibrio_sp._A23_bc67__testmultiplegenomes.RAST.CDS.3310 | -
UDP glucose alpha D galactose 1 phosphate uridylyltransferase | UDPglucose + Alpha-D-Galactose 1-phosphate ⇌ D-Glucose 1-phosphate + UDPgalactose | cytosol | 2.7.7.12 | Aliivibrio_sp._A23_bc67__testmultiplegenomes.RAST.CDS.3309 | -
ATP D tagatose 6 phosphate 1 phosphotransferase | ATP + D-Tagatose 6-phosphate ⇌ H+ + ADP + D-Tagatose 1,6-biphosphate | cytosol | 2.7.1.11, 2.7.1.144, 2.7.1.56 | Aliivibrio_sp._A23_bc67__testmultiplegenomes.RAST.CDS.462 | -
R03634 | H2O + Stachyose → D-Galactose + Raffinose | cytosol | 3.2.1.22 | Aliivibrio_sp._A23_bc67__testmultiplegenomes.RAST.CDS.3312 | -
ATP D galactose 1 phosphotransferase | ATP + D-Galactose → H+ + ADP + Alpha-D-Galactose 1-phosphate | cytosol | 2.7.1.6 | Aliivibrio_sp._A23_bc67__testmultiplegenomes.RAST.CDS.3308 | -
UTP alpha D galactose 1 phosphate uridylyltransferase | UTP + Alpha-D-Galactose 1-phosphate → Diphosphate + UDPgalactose | cytosol | 2.7.7.10 | Aliivibrio_sp._A23_bc67__testmultiplegenomes.RAST.CDS.3309 | -
melibiose galactohydrolase | H2O + Melibiose ⇌ D-Glucose + D-Galactose | cytosol | 3.2.1.22 | Aliivibrio_sp._A23_bc67__testmultiplegenomes.RAST.CDS.3312 | -
Raffinose galactohydrolase | H2O + Raffinose → Sucrose + D-Galactose | cytosol | 3.2.1.22 | Aliivibrio_sp._A23_bc67__testmultiplegenomes.RAST.CDS.3312 | -
sucrose glucohydrolase | H2O + Sucrose → D-Glucose + D-Fructose | cytosol | 3.2.1.10, 3.2.1.20, 3.2.1.48 | Aliivibrio_sp._A23_bc67__testmultiplegenomes.RAST.CDS.3911 | -
N acetyl D galactosamine 6 phosphate amidohydrolase | H2O + N Acetyl D galactosamine 6 phosphate C8H16NO9P ⇌ Acetate + D Galactosamine 6 phosphate C6H14NO8P | cytosol | 3.5.1.25 | Aliivibrio_sp._A23_bc67__testmultiplegenomes.RAST.CDS.2215 or Aliivibrio_sp._A23_bc67__testmultiplegenomes.RAST.CDS.2370 or Aliivibrio_sp._A23_bc67__testmultiplegenomes.RAST.CDS.2369 | -
R05549 | H2O + Mannotriose (beta-1,4) → D-Galactose + Melibiose | cytosol | 3.2.1.22 | Aliivibrio_sp._A23_bc67__testmultiplegenomes.RAST.CDS.3312 | -
Protein Npai phosphohistidine sugar Npai phosphotransferase | nprsphis + Galactitol ⇌ Galactitol 1-phosphate + phis | cytosol | 2.7.1.69 | (Aliivibrio_sp._A23_bc67__testmultiplegenomes.RAST.CDS.3278 or Aliivibrio_sp._A23_bc67__testmultiplegenomes.RAST.CDS.3850) or (Aliivibrio_sp._A23_bc67__testmultiplegenomes.RAST.CDS.3389 or Aliivibrio_sp._A23_bc67__testmultiplegenomes.RAST.CDS.3852) | -

Genes: Aliivibrio_sp._A23_bc67__testmultiplegenomes.RAST.CDS.66, Aliivibrio_sp._A23_bc67__testmultiplegenomes.RAST.CDS.61, Aliivibrio_sp._A23_bc67__testmultiplegenomes.RAST.CDS.3310, Aliivibrio_sp._A23_bc67__testmultiplegenomes.RAST.CDS.3309, Aliivibrio_sp._A23_bc67__testmultiplegenomes.RAST.CDS.3911, Aliivibrio_sp._A23_bc67__testmultiplegenomes.RAST.CDS.3308, Aliivibrio_sp._A23_bc67__testmultiplegenomes.RAST.CDS.3312, Aliivibrio_sp._A23_bc67__testmultiplegenomes.RAST.CDS.462, Aliivibrio_sp._A23_bc67__testmultiplegenomes.RAST.CDS.2215, Aliivibrio_sp._A23_bc67__testmultiplegenomes.RAST.CDS.2370, Aliivibrio_sp._A23_bc67__testmultiplegenomes.RAST.CDS.2369, Aliivibrio_sp._A23_bc67__testmultiplegenomes.RAST.CDS.3278, Aliivibrio_sp._A23_bc67__testmultiplegenomes.RAST.CDS.3850, Aliivibrio_sp._A23_bc67__testmultiplegenomes.RAST.CDS.3389, Aliivibrio_sp._A23_bc67__testmultiplegenomes.RAST.CDS.3852

Subsystem: Galactose metabolism